Path2Models BMID000000140758: Glycolysis / Gluconeogenesis
Organism: Chlamydia trachomatis (strain D/UW-3/Cx)
27 reactions and 32 genes.
The model assigns no subsystems; reactions are grouped by the KEGG pathway of their KEGG reaction, so a group may be only a fragment of its pathway. Arrows are two-way because the pipeline did not curate directions.

1. D-fructose-1,6-bisphosphate D-glyceraldehyde-3-phosphate-lyase (glycerone-phosphate-forming) (MNXR2184_i), EC 4.1.2.13
   D-fructofuranose 1,6-bisphosphate(4-) ⇌ D-glyceraldehyde 3-phosphate + glycerone phosphate  (intracellular)
   Genes: CT215 or MetaCyc_GJU4_226_MONOMER
   KEGG R01068, R01070

2. D-glyceraldehyde-3-phosphate:NAD+ oxidoreductase (phosphorylating) (MNXR2549_i), EC 1.2.1.12, 1.2.1.13, 1.2.1.59
   H(+) + NADH(2-) + 3-phosphonato-D-glyceroyl phosphate(4-) ⇌ D-glyceraldehyde 3-phosphate + NAD(+) + phosphate  (intracellular)
   Genes: CT505
   KEGG R01061

3. D-glyceraldehyde-3-phosphate aldose-ketose-isomerase (MNXR5115_i), EC 5.3.1.1
   glycerone phosphate ⇌ D-glyceraldehyde 3-phosphate  (intracellular)
   Genes: CT328 or MetaCyc_GJU4_346_MONOMER
   KEGG R01015

4. D-glyceraldehyde-3-phosphate:NADP+ oxidoreductase (phosphorylating) (MNXR2550_i), EC 1.2.1.13, 1.2.1.59
   H(+) + 3-phosphonato-D-glyceroyl phosphate(4-) + NADPH ⇌ NADP(+) + D-glyceraldehyde 3-phosphate + phosphate  (intracellular)
   Genes: CT505 or MetaCyc_GJU4_536_MONOMER
   KEGG R01063

5. D-glyceraldehyde 3-phosphate:NADP+ oxidoreductase (MNXR6972_i), EC 1.2.1.9
   H2O + NADP(+) + D-glyceraldehyde 3-phosphate ⇌ 2 H(+) + 3-phospho-D-glycerate + NADPH  (intracellular)
   Genes: MetaCyc_GJU4_536_MONOMER
   KEGG R01058

6. 2-Phospho-D-glycerate 2,3-phosphomutase (MNXR4195_i), EC 5.4.2.1, 5.4.2.4
   3-phospho-D-glycerate ⇌ 2-phospho-D-glycerate  (intracellular)
   Genes: CT722 or MetaCyc_GJU4_763_MONOMER
   KEGG R01518

7. 2-phospho-D-glycerate hydro-lyase (phosphoenolpyruvate-forming) (MNXR1898_i), EC 4.2.1.11
   H2O + phosphoenolpyruvate ⇌ 2-phospho-D-glycerate  (intracellular)
   Genes: CT587 or MetaCyc_GJU4_618_MONOMER
   KEGG R00658

8. ATP:3-phospho-D-glycerate 1-phosphotransferase (MNXR4189_i), EC 2.7.2.3
   3-phosphonato-D-glyceroyl phosphate(4-) + ADP ⇌ 3-phospho-D-glycerate + ATP  (intracellular)
   Genes: CT693 or MetaCyc_GJU4_733_MONOMER
   KEGG R01512

9. enzyme N6-(dihydrolipoyl)lysine:NAD+ oxidoreductase (MNXR60456_i), EC 1.8.1.4
   H(+) + NADH(2-) + Enzyme N6-(lipoyl)lysine ⇌ dihydrolipoylprotein + NAD(+)  (intracellular)
   Genes: CT557 or CT054 or CT055 or CT400 or CT340 or CT245 or CT246 or CT247
   KEGG R07618

10. acetyl-CoA:enzyme N6-(dihydrolipoyl)lysine S-acetyltransferase (MNXR15075_i), EC 2.3.1.12
   dihydrolipoylprotein + acetyl-CoA(4-) ⇌ CoA + [Dihydrolipoyllysine-residue acetyltransferase] S-acetyldihydrolipoyllysine  (intracellular)
   Genes: CT247 or CT245 or CT246 or CT557
   KEGG R02569

11. R03270 (MNXR59470_i), EC 1.2.4.1
   H(+) + [Dihydrolipoyllysine-residue acetyltransferase] S-acetyldihydrolipoyllysine + Thiamine diphosphate ⇌ 2-Hydroxyethyl-ThPP + Enzyme N6-(lipoyl)lysine  (intracellular)
   Genes: CT245 or CT246 or CT247 or CT557
   KEGG R03270

12. pyruvate:thiamin diphosphate acetaldehydetransferase (decarboxylating) (MNXR59103_i), EC 1.2.4.1, 2.2.1.6, 4.1.1.1
   H(+) + H(+) + pyruvate + Thiamine diphosphate ⇌ CO(2) + 2-Hydroxyethyl-ThPP  (intracellular)
   Genes: CT245 or CT246 or CT247 or CT557 or MetaCyc_GJU4_259_MONOMER or MetaCyc_GJU4_260_MONOMER or MetaCyc_GJU4_261_MONOMER
   KEGG R00014

13. GTP:oxaloacetate carboxy-lyase (adding GTP;phosphoenolpyruvate-forming) (MNXR55831_i), EC 4.1.1.32
   H(+) + oxaloacetate + GTP ⇌ CO(2) + GDP(2-) + phosphoenolpyruvate  (intracellular)
   Genes: CT710 or MetaCyc_GJU4_751_MONOMER
   KEGG R00431

14. ITP:oxaloacetate carboxy-lyase (adding ITP; phosphoenolpyruvate-forming) (MNXR57656_i), EC 4.1.1.32, 4.1.1.49
   H(+) + CO(2) + phosphoenolpyruvate + IDP ⇌ ITP(3-) + oxaloacetate  (intracellular)
   Genes: CT710
   KEGG R00726

15. ATP:oxaloacetate carboxy-lyase (transphosphorylating;phosphoenolpyruvate-forming) (MNXR4383_i), EC 4.1.1.49
   CO(2) + ADP + phosphoenolpyruvate ⇌ ATP + oxaloacetate  (intracellular)
   Genes: CT710 or MetaCyc_GJU4_751_MONOMER
   KEGG R00341

16. pyruvate:ferredoxin 2-oxidoreductase (CoA-acetylating) (MNXR56605_i), EC 1.2.7.-, 1.2.7.1
   H(+) + CO(2) + reduced ferredoxin + acetyl-CoA(4-) ⇌ CoA + oxidized ferredoxin + pyruvate  (intracellular)
   Genes: CT245 or CT246 or CT247 or CT557
   KEGG R01196

17. ATP:pyruvate 2-O-phosphotransferase (MNXR4545_i), EC 2.7.1.40
   pyruvate + ATP ⇌ H(+) + ADP + phosphoenolpyruvate  (intracellular)
   Genes: CT332 or CT500 or MetaCyc_GJU4_351_MONOMER
   KEGG R00200

18. (S)-Lactate:NAD+ oxidoreductase (MNXR3215_i), EC 1.1.1.27
   H(+) + NADH(2-) + pyruvate ⇌ (S)-lactate + NAD(+)  (intracellular)
   KEGG R00703

19. ATP:D-fructose-6-phosphate 1-phosphotransferase (MNXR39694_i), EC 2.7.1.11
   H(+) + D-fructofuranose 1,6-bisphosphate(4-) + ADP ⇌ ATP + beta-D-fructofuranose 6-phosphate(2-)  (intracellular)
   Genes: CT205
   KEGG R00756, R04779

20. alpha-D-Glucose 6-phosphate ketol-isomerase (MNXR35757_i), EC 5.3.1.9
   beta-D-fructofuranose 6-phosphate(2-) ⇌ alpha-D-glucose 6-phosphate(2-)  (intracellular)
   Genes: CT378 or MetaCyc_GJU4_399_MONOMER
   KEGG R02740

21. alpha-D-Glucose 6-phosphate ketol-isomerase (MNXR6501_i), EC 5.1.3.15, 5.3.1.9
   alpha-D-glucose 6-phosphate(2-) ⇌ beta-D-glucose 6-phosphate(2-)  (intracellular)
   Genes: CT378
   KEGG R02739

22. D-glucose-6-phosphate aldose-ketose-isomerase (MNXR31472_i), EC 5.3.1.9
   beta-D-fructofuranose 6-phosphate(2-) ⇌ beta-D-glucose 6-phosphate(2-)  (intracellular)
   Genes: CT378 or MetaCyc_GJU4_399_MONOMER
   KEGG R00771, R03321

23. ATP:beta-D-glucose 6-phosphotransferase (MNXR5673_i), EC 2.7.1.1, 2.7.1.2
   H(+) + beta-D-glucose 6-phosphate(2-) + ADP ⇌ beta-D-glucose + ATP  (intracellular)
   KEGG R01600

24. D-glucose 1-epimerase (MNXR6549_i), EC 5.1.3.3
   beta-D-glucose ⇌ alpha-D-glucose  (intracellular)
   KEGG R01602

25. alpha-D-Glucose 1-phosphate 1,6-phosphomutase (MNXR34277_i), EC 5.4.2.10, 5.4.2.2, 5.4.2.5, 5.4.2.6, 5.4.2.8
   alpha-D-glucose 6-phosphate(2-) ⇌ alpha-D-glucose 1-phosphate(2-)  (intracellular)
   Genes: MetaCyc_GJU4_309_MONOMER
   KEGG R00959

26. D-Fructose-1,6-bisphosphate 1-phosphohydrolase (MNXR39683_i), EC 3.1.3.11
   H2O + D-fructofuranose 1,6-bisphosphate(4-) ⇌ beta-D-fructofuranose 6-phosphate(2-) + phosphate  (intracellular)
   Genes: CT205
   KEGG R00762, R04780

27. ADP:D-fructose-6-phosphate 1-phosphotransferase (MNXR39702_i), EC 2.7.1.146
   H(+) + AMP + D-fructofuranose 1,6-bisphosphate(4-) ⇌ ADP + beta-D-fructofuranose 6-phosphate(2-)  (intracellular)
   Genes: CT205
   KEGG R05805, R09084

Genes: CT215, MetaCyc_GJU4_226_MONOMER, CT245, CT246, CT247, CT557, MetaCyc_GJU4_259_MONOMER, MetaCyc_GJU4_260_MONOMER, MetaCyc_GJU4_261_MONOMER, CT332, CT500, MetaCyc_GJU4_351_MONOMER, CT587, MetaCyc_GJU4_618_MONOMER, CT722, MetaCyc_GJU4_763_MONOMER, CT505, CT328, MetaCyc_GJU4_346_MONOMER, CT205, CT378, MetaCyc_GJU4_399_MONOMER, CT054, CT055, CT400, CT340, CT693, MetaCyc_GJU4_733_MONOMER, CT710, MetaCyc_GJU4_751_MONOMER, MetaCyc_GJU4_536_MONOMER, MetaCyc_GJU4_309_MONOMER